Path2Models BMID000000140813: Phenylalanine metabolism
Organism: Thermotoga thermarum DSM 5069
6 reactions and 8 genes.
The model assigns no subsystems; reactions are grouped by the KEGG pathway of their KEGG reaction, so a group may be only a fragment of its pathway. Arrows are two-way because the pipeline did not curate directions.

1. L-Phenylalanine:2-oxoglutarate aminotransferase, EC 2.6.1.1, 2.6.1.24, 2.6.1.42, 2.6.1.5, 2.6.1.57, 2.6.1.58, 2.6.1.60, 2.6.1.7, 2.6.1.9
   2-oxoglutarate + L-phenylalanine <-> keto-phenylpyruvate + L-glutamate  (intracellular)
   Genes: Theth_1025 or Theth_1731 or Theth_0874 or Theth_1270 or MetaCyc_GHXV_1304_MONOMER or MetaCyc_GHXV_1870_MONOMER

2. L-phenylalanine:NAD+ oxidoreductase (deaminating), EC 1.4.1.20, 1.4.1.9
   H2O + NAD(+) + L-phenylalanine <-> H(+) + NADH(2-) + NH4(+) + keto-phenylpyruvate  (intracellular)
   Genes: Theth_0874 or Theth_1025 or Theth_1270 or Theth_1731

3. acetaldehyde:NAD+ oxidoreductase (CoA-acetylating), EC 1.2.1.10
   H(+) + NADH(2-) + acetyl-CoA(4-) <-> CoA + acetaldehyde + NAD(+)  (intracellular)
   Genes: MetaCyc_GHXV_1796_MONOMER

4. 2-phenylacetamide amidohydrolase, EC 3.5.1.4
   H(+) + H2O + 2-phenylacetamide <-> H(+) + NH4(+) + phenylacetate  (intracellular)
   Genes: Theth_0129

5. L-Phenylalanine:oxygen oxidoreductase (deaminating), EC 1.4.3.2
   H2O + dioxygen + L-phenylalanine <-> NH4(+) + keto-phenylpyruvate + hydrogen peroxide  (intracellular)
   Genes: Theth_0874 or Theth_1025 or Theth_1270 or Theth_1731

6. L-phenylalanine:pyruvate aminotransferase, EC 2.6.1.58
   pyruvate + L-phenylalanine <-> keto-phenylpyruvate + L-alanine zwitterion  (intracellular)
   Genes: Theth_0874 or Theth_1025 or Theth_1270 or Theth_1731

Genes: Theth_1025, Theth_1731, Theth_0874, Theth_1270, MetaCyc_GHXV_1304_MONOMER, MetaCyc_GHXV_1870_MONOMER, Theth_0129, MetaCyc_GHXV_1796_MONOMER